One subsystem of 28135.5 (emmamglass/ProbioticsAndWomensHealth), a genome-scale metabolic model of Segatella oris: 20 reactions and 18 genes.
The model file names no subsystems; reactions are grouped by the subsystem or pathway that their identifiers have in BiGG, VMH, KEGG or MetaCyc, so a group may be only a fragment of its pathway.
The model names genes by KEGG entries, such as poc:NCTC13071_02327. These are probably homologs, not this organism's own genes.

reaction | equation | compartment | EC | gene rule | PMID
Tyrosine Transaminase | L-Tyrosine + 2-Oxoglutarate <=> p-hydroxyphenylpyruvate + L-Glutamate | cytosol | 2.6.1.1, 2.6.1.5, 2.6.1.57 | poc:NCTC13071_02327 or poc:NCTC13071_01592 or mdv:C5Q96_00430 or poc:NCTC13071_01799 | -
chorismate pyruvate-lyase (4-hydroxybenzoate-forming) | Chorismate => 4-Hydroxybenzoate + Pyruvate | cytosol | 4.1.3.40 | tmb:Thimo_0664 | -
4-Hydroxybenzoyl-CoA hydrolase | 4-Hydroxybenzoyl-CoA + H2O => CoA + H+ + 4-Hydroxybenzoate | cytosol | 3.1.2.23 | xdo:XDD1_0581 or mlq:ASQ50_20260 | -
R08774 | 2-Polyprenyl-6-methoxy-1,4-benzoquinone + S-Adenosyl-L-methionine <=> 2-Polyprenyl-3-methyl-6-methoxy-1,4-benzoquinone + S-Adenosyl-homocysteine + H+ | cytosol | 2.1.1.201 | poc:NCTC13071_01451 | -
S-Adenosyl-L-Methione:Demethylmenaquinone Methyltransferase | 2dmmq7 + S-Adenosyl-L-methionine <=> S-Adenosyl-homocysteine + H+ + mql7 | cytosol | 2.1.1.163 | poc:NCTC13071_01451 | -
S-adenosyl-L-methione:demethylmenaquinol methyltransferase | Demethylmenaquinol + S-Adenosyl-L-methionine <=> S-Adenosyl-homocysteine + H+ + Menaquinol | cytosol | 2.1.1.163 | poc:NCTC13071_01451 | -
R05614 | 2-Octaprenyl-3-methyl-5-hydroxy-6-methoxy-1,4-benzoquinone + S-Adenosyl-L-methionine <=> Ubiquinone-8 + S-Adenosyl-homocysteine + 3 H+ | cytosol | 2.1.1.64 | ppis:B1L02_07965 | -
S-Adenosyl-L-Methionine:3-(All-Trans-Octaprenyl)Benzene-1,2-Diol 2-O-Methyltransferase | 2-Octaprenyl-6-hydroxyphenol + S-Adenosyl-L-methionine <=> 2-Octaprenyl-6-methoxyphenol + S-Adenosyl-homocysteine + H+ | cytosol | 2.1.1.222 | ppis:B1L02_07965 | -
S-Adenosyl-L-Methionine:3-Polyprenylcatechol 1-O-Methyltransferase; | 3-Polyprenylcatechol + S-Adenosyl-L-methionine <=> 2-Polyprenyl-6-methoxyphenol + S-Adenosyl-homocysteine + H+ | cytosol | 2.1.1.-, 2.1.1.222 | ppis:B1L02_07965 | -
R08781 | 2-Polyprenyl-3-methyl-5-hydroxy-6-methoxy-1,4-benzoquinone + S-Adenosyl-L-methionine <=> S-Adenosyl-homocysteine + Q | cytosol | 2.1.1.114, 2.1.1.64 | ppis:B1L02_07965 | -
Nadh:Menaquinone Oxidoreductase | mql7 + NADH + H+ <=> Menaquinol + NAD | cytosol | 1.6.5.2 | dwd:DSCW_49790 | -
rxn03397_c | 2-Octaprenyl-6-methoxy-1,4-benzoquinone + S-Adenosyl-L-methionine => 2-Octaprenyl-3-methyl-6-methoxy-1,4-benzoquinone + S-Adenosyl-homocysteine + H+ | cytosol | 2.1.1.201 | poc:NCTC13071_01451 | -
Menf | Chorismate <=> Isochorismate | cytosol | 5.4.4.2, 5.4.99.6 | poc:NCTC13071_01465 | -
Sephchc Synthase | Isochorismate + 2-Oxoglutarate + H+ => 2-Succinyl-5-enolpyruvyl-6-hydroxy-3-cyclohexene-1-carboxylate + CO2 | cytosol | 2.2.1.9 | poc:NCTC13071_01464 | -
(1R,6R)-6-hydroxy-2-succinylcyclohexa-2,4-diene-1-carboxylate hydrolyase (2-succinylbenzoate-forming) | SHCHC => Succinylbenzoate + H2O | cytosol | 4.2.1.113 | pfus:ADJ77_01170 | -
O-Succinylbenzoate:CoA ligase (AMP-forming) | Succinylbenzoate + ATP + CoA => Succinylbenzoyl-CoA + PPi + AMP + H+ | cytosol | 6.2.1.26 | poc:NCTC13071_01461 or bwh:A9C19_04010 | -
Naphthoate Synthase | Succinylbenzoyl-CoA + H+ <=> H2O + 1,4-Dihydroxy-2-naphthoyl-CoA | cytosol | 4.1.3.36 | poc:NCTC13071_01463 | -
1,4-dihydroxy-2-naphthoyl-CoA hydrolase | 1,4-Dihydroxy-2-naphthoyl-CoA + H2O => 1-4-Dihydroxy-2-naphthoate + CoA + H+ | cytosol | 3.1.2.28 | poc:NCTC13071_01466 | -
rxn04673 | Phytyl diphosphate + 1-4-Dihydroxy-2-naphthoate => Demethylphylloquinone + CO2 + PPi + 2 H+ | cytosol | 2.5.1.- | poc:NCTC13071_01607 | -
rxn04674 | Demethylphylloquinone + S-Adenosyl-L-methionine => Vitamin K1 + S-Adenosyl-homocysteine + H+ | cytosol | 2.1.1.163 | poc:NCTC13071_01451 | -

Subsystem: Ubiquinone and other terpenoid-quinone biosynthesis